# Cardiolipin Biosynthesis CL(a-13:0/i-21:0/i-22:0/i-15:0) (SMP0048450, PW049356)

Organism: Homo sapiens
Category: Disease

## Description
Cardiolipin (CL) is an important component of the inner mitochondrial membrane where it constitutes about 20% of the total lipid composition. It is essential for the optimal function of numerous enzymes that are involved in mitochondrial energy metabolism. (Wikipedia) Cardiolipin biosynthesis occurs mainly in the mitochondria, but there also exists an alternative synthesis route for CDP-diacylglycerol that takes place in the endoplasmic reticulum. This second route may supplement this pathway. All membrane-localized enzymes are coloured dark green in the image. First, dihydroxyacetone phosphate (or glycerone phosphate) from glycolysis is used by the cytosolic enzyme glycerol-3-phosphate dehydrogenase [NAD(+)] to synthesize sn-glycerol 3-phosphate. Second, the mitochondrial outer membrane enzyme glycerol-3-phosphate acyltransferase esterifies an acyl-group to the sn-1 position of sn-glycerol 3-phosphate to form 1-acyl-sn-glycerol 3-phosphate (lysophosphatidic acid or LPA). Third, the enzyme 1-acyl-sn-glycerol-3-phosphate acyltransferase converts LPA into phosphatidic acid (PA or 1,2-diacyl-sn-glycerol 3-phosphate) by esterifying an acyl-group to the sn-2 position of the glycerol backbone. PA is then transferred to the inner mitochondrial membrane to continue cardiolipin synthesis. Fourth, magnesium-dependent phosphatidate cytidylyltransferase catalyzes the conversion of PA into CDP-diacylglycerol. Fifth, CDP-diacylglycerol--glycerol-3-phosphate 3-phosphatidyltransferase synthesizes phosphatidylglycerophosphate (PGP). Sixth, phosphatidylglycerophosphatase and protein-tyrosine phosphatase dephosphorylates PGP to form phosphatidylglycerol (PG). Last, cardiolipin synthase catalyzes the synthesis of cardiolipin by transferring a phosphatidyl group from a second CDP-diacylglycerol to PG. It requires a divalent metal cation cofactor. Newly synthesized cardiolipins undergo remodeling, a process carried out by the enzyme tafazzin. A mutated tafazzin gene disrupts this post-synthetic remodeling and causes Barth syndrome (BTHS), an X-linked human disease (PMID: 16973164). BTHS patients seem to lack acyl specificity and consequently, many potential cardiolipin species can exist (PMID: 16226238).

## Steps
1. NADH + Dihydroxyacetone phosphate + Hydrogen Ion => NAD + Glycerol 3-phosphate; enzyme: Glycerol-3-phosphate dehydrogenase [NAD(+)], cytoplasmic (GPD1)
2. Anteisotridecanoyl-CoA + Glycerol 3-phosphate => Coenzyme A + LPA(a-13:0/0:0); enzyme: Glycerol-3-phosphate acyltransferase 1, mitochondrial (GPAM)
3. Isoheneicosanoyl-CoA + LPA(a-13:0/0:0) => Coenzyme A + PA(a-13:0/i-21:0); enzyme: 1-acyl-sn-glycerol-3-phosphate acyltransferase epsilon (AGPAT5)
4. Cytidine triphosphate + PA(a-13:0/i-21:0) => CDP-DG(a-13:0/i-21:0) + Pyrophosphate; enzyme: Phosphatidate cytidylyltransferase 2 (CDS2); EC 2.7.7.41
5. CDP-DG(a-13:0/i-21:0) + Glycerol 3-phosphate => Cytidine monophosphate + PGP(a-13:0/i-21:0); enzyme: CDP-diacylglycerol--glycerol-3-phosphate 3-phosphatidyltransferase, mitochondrial (PGS1); EC 2.7.8.5
6. PGP(a-13:0/i-21:0) + Water => PG(a-13:0/i-21:0) + Phosphate; enzyme: Phosphatidylglycerophosphatase and protein-tyrosine phosphatase 1 (PTPMT1)
7. PG(a-13:0/i-21:0) + CDP-DG(i-22:0/i-15:0) => Cytidine monophosphate + CL(a-13:0/i-21:0/i-22:0/i-15:0); enzyme: Cardiolipin synthase (CRLS1)

## Linked pathways
Glycolysis via Dihydroxyacetone phosphate

## Proteins
Phosphatidate cytidylyltransferase 2 (CDS2, O95674); Cardiolipin synthase (CRLS1, Q9UJA2); CDP-diacylglycerol--glycerol-3-phosphate 3-phosphatidyltransferase, mitochondrial (PGS1, Q32NB8); Glycerol-3-phosphate acyltransferase 1, mitochondrial (GPAM, Q9HCL2); Glycerol-3-phosphate dehydrogenase [NAD(+)], cytoplasmic (GPD1, P21695); Phosphatidylglycerophosphatase and protein-tyrosine phosphatase 1 (PTPMT1, Q8WUK0); 1-acyl-sn-glycerol-3-phosphate acyltransferase epsilon (AGPAT5, Q9NUQ2)

## Metabolites
Anteisotridecanoyl-CoA; CDP-DG(a-13:0/i-21:0); CDP-DG(i-22:0/i-15:0); CL(a-13:0/i-21:0/i-22:0/i-15:0); Coenzyme A; Cytidine monophosphate; Cytidine triphosphate; Dihydroxyacetone phosphate; Glycerol 3-phosphate; Hydrogen Ion; Isoheneicosanoyl-CoA; LPA(a-13:0/0:0); NAD; NADH; PA(a-13:0/i-21:0); PG(a-13:0/i-21:0); PGP(a-13:0/i-21:0); Phosphate; Pyrophosphate; Water

## References
PMID 16678169, PMID 21173190, PMID 22409430, PMID 18238778, PMID 16460752, PMID 24549054, PMID 7772607, PMID 14702039, PMID 17974005